One subsystem of Lactobacillus plantarum strain RI-165 (Tjmoutinho/Lactobacillus), a genome-scale metabolic model of Lactiplantibacillus plantarum: 3 reactions and 3 genes.
The model file names no subsystems; reactions are grouped by the subsystem or pathway that their identifiers have in BiGG, VMH, KEGG or MetaCyc, so a group may be only a fragment of its pathway.

reaction | equation | compartment | EC | gene rule | PMID
CTP:ethanolamine-phosphate cytidylyltransferase | CTP + Ciliatine <=> PPi + H+ + CMPciliatine | cytosol | 2.7.7.14 | 1590_._357_._peg_._1141 | -
(2-Aminoethyl)phosphonate:pyruvate aminotransferase | Pyruvate + Ciliatine <=> L-Alanine + Phosphonoacetaldehyde | cytosol | 2.6.1.37 | 1590_._357_._peg_._2271 | -
2-Phosphonoacetaldehyde phosphonohydrolase | H2O + Phosphonoacetaldehyde => Phosphate + H+ + Acetaldehyde | cytosol | 3.11.1.1 | 1590_._357_._peg_._2272 | -

Subsystem: Phosphonate and phosphinate metabolism